Phenylobacterium-zucineum (paromita98/RECONSTRUCTION-OF-GENOME-SCALE-METABOLIC-MODEL): pyridoxal 5'-phosphate salvage I
Organism: Phenylobacterium zucineum
9 reactions and 2 genes.

- NADP + Pyridoxol <=> H+ + NADPH + Pyridoxal in the cytosol. Pyridoxine:NADP+ 4-oxidoreductase (EC 1.1.1.65), no gene assigned.
- ATP + Pyridoxal => H+ + ADP + Pyridoxal phosphate in the cytosol. ATP:pyridoxal 5'-phosphotransferase (EC 2.7.1.35), no gene assigned.
- NAD + Pyridoxine phosphate <=> H+ + NADH + Pyridoxal phosphate in the cytosol. pyridoxine 5'-phosphate oxidase (anaerboic (EC 1.4.3.5), encoded by NC_011144_1_3140603_3139947.
- H2O + O2 + PM => H2O2 + NH3 + Pyridoxal in the cytosol. Pyridoxamine:oxygen oxidoreductase (deaminating) (EC 1.4.3.5), encoded by NC_011144_1_3140603_3139947.
- O2 + Pyridoxol => H2O2 + Pyridoxal in the cytosol. Pyridoxine:oxygen oxidoreductase (deaminating) (EC 1.4.3.5), encoded by NC_011144_1_1264871_1266499 or NC_011144_1_3140603_3139947.
- ATP + Pyridoxol => H+ + ADP + Pyridoxine phosphate in the cytosol. ATP:pyridoxine 5'-phosphotransferase (EC 2.7.1.35), no gene assigned.
- O2 + Pyridoxine phosphate => H2O2 + Pyridoxal phosphate in the cytosol. Pyridoxine 5-phosphate:oxygen oxidoreductase (deaminating) (EC 1.4.3.5), encoded by NC_011144_1_3140603_3139947.
- ATP + PM => H+ + ADP + Pyridoxamine phosphate in the cytosol. ATP:pyridoxal 5'-phosphotransferase (EC 2.7.1.35), no gene assigned.
- H2O + O2 + Pyridoxamine phosphate => H2O2 + NH3 + Pyridoxal phosphate in the cytosol. Pyridoxamine-5'-phosphate:oxygen oxidoreductase (deaminating) (EC 1.4.3.5), encoded by NC_011144_1_3140603_3139947.